One subsystem of Generated by homology with MetaCyc database (JunGeng/Microbiota-D3), a genome-scale metabolic model of Coprococcus comes ATCC 27758: 7 reactions and 6 genes.

reaction | equation | compartment | EC | gene rule | PMID
isopentenyl-diphosphate:NAD(P)+ oxidoreductase | (E)-4-hydroxy-3-methylbut-2-en-1-yl diphosphate + 2 H+ + 2 Reduced-ferredoxins => isopentenyl diphosphate + 2 Oxidized-ferredoxins + H2O | system | 1.17.7.4 | ispH | -
dimethylallyl-diphosphate:NAD(P)+ oxidoreductase | (E)-4-hydroxy-3-methylbut-2-en-1-yl diphosphate + 2 H+ + 2 Reduced-ferredoxins => dimethylallyl diphosphate + 2 Oxidized-ferredoxins + H2O | system | 1.17.7.4 | ispH | -
1-deoxy-D-xylulose-5-phosphate synthase;1-deoxy-D-xylulose 5-phosphate synthase;1-deoxyxylulose-5-phosphate synthase | D-glyceraldehyde 3-phosphate + H+ + pyruvate => CO2 + 1-deoxy-D-xylulose 5-phosphate | system | 2.2.1.7 | dxs | -
1-deoxy-D-xylulose 5-phosphate reductoisomerase;1-deoxy-D-ribulose 5-phosphate reductoisomerase | 2-C-methyl-D-erythritol 4-phosphate + NADP+ <=> 1-deoxy-D-xylulose 5-phosphate + NADPH + H+ | system | 1.1.1.267 | NQ556_RS06655 | -
2-C-methyl-D-erythritol 4-phosphate cytidylyltransferase;4-diphosphocytidyl-2C-methyl-D-erythritol synthase | 2-C-methyl-D-erythritol 4-phosphate + CTP + H+ => 4-(cytidine 5'-diphospho)-2-C-methyl-D-erythritol + diphosphate | system | 2.7.7.60 | ispD | -
4-(cytidine 5'-diphospho)-2-C-methyl-D-erythritol kinase;4-diphosphocytidyl-2-C-methyl-D-erythritol kinase | 4-(cytidine 5'-diphospho)-2-C-methyl-D-erythritol + ATP => 2-phospho-4-(cytidine 5'-diphospho)-2-C-methyl-D-erythritol + ADP + H+ | system | 2.7.1.148 | ispE | -
2-C-methyl-D-erythritol 2,4-cyclodiphosphate synthase;2C-methyl-D-erythritol 2,4-cyclodiphosphate synthase | 2-phospho-4-(cytidine 5'-diphospho)-2-C-methyl-D-erythritol => 2-C-methyl-D-erythritol-2,4-cyclodiphosphate + CMP | system | 4.6.1.12 | ispF | -

Subsystem: methylerythritol phosphate pathway II